SRR9219895.asm1 (Gibbons-Lab/2021_microbiome_course_data): Xylan Metabolism
Organism: an organism or community that the file does not name
4 reactions and 1 gene.
The model file names no subsystems; reactions are grouped by the subsystem or pathway that their identifiers have in BiGG, VMH, KEGG or MetaCyc, so a group may be only a fragment of its pathway.

reaction | equation | compartment | EC | gene rule | PMID
Alpha-glucuronidase, de-branching xylan | H2O + Xylan (4 backbone units, 1 glcur side chain) <-> D-Glucuronate + Xylotetraose | cytosol | - | - | -
Exo-xylosidase | 3 H2O + Xylotetraose <-> 4 D-Xylose | cytosol | - | k141_45_7 | -
Exo-xylosidase | 2 H2O + Xylotriose <-> 3 D-Xylose | cytosol | - | k141_45_7 | -
Exo-xylosidase | H2O + Xylobiose <-> 2 D-Xylose | cytosol | - | k141_45_7 | -